Generated by homology with MetaCyc database (JunGeng/Microbiota-D3): ethylene biosynthesis V (engineered)
Organism: Parabacteroides merdae ATCC 43184
4 reactions and 5 genes.

1. citrate synthase (CITSYN-RXN), EC 2.3.3.16, 2.3.3.1
   acetyl-CoA + oxaloacetate + H2O -> citrate + coenzyme A + H+  (system)
   Genes: DY317_RS01750 [WP_005639394.1]

2. citrate hydro-lyase;citrate dehydratase;citrate hydro-lyase (cis-aconitate-forming);aconitase;aconitate hydratase;Cytoplasmic aconitate hydratase (ACONITATEDEHYDR-RXN)
   citrate <-> cis-aconitate + H2O  (system)
   Genes: DY317_RS01760 [WP_005639390.1]

3. 2,3-bisphosphoglycerate-independent phosphoglycerate mutase;2,3-bisphosphoglycerate-dependent phosphoglycerate mutase;cofactor-independent phosphoglycerate mutase (3PGAREARR-RXN), EC 5.4.2.12
   2-phospho-D-glycerate <-> 3-phospho-D-glycerate  (system)
   Genes: gpmI [WP_005634279.1] or DY317_RS03850 [WP_005640046.1]

4. enolase;phosphoglycerate enolase;phosphopyruvate hydratase (2PGADEHYDRAT-RXN), EC 4.2.1.11
   2-phospho-D-glycerate <-> phosphoenolpyruvate + H2O  (system)
   Genes: eno [WP_005634808.1]

Genes: DY317_RS01750, DY317_RS01760, gpmI, DY317_RS03850, eno